SRR22360839_bin.14 (ParkinsonLab/Chicken_microbiome): heterolactic fermentation
Organism: an organism or community that the file does not name
32 reactions and 8 genes.

- D-Glucose + ATP -> H+ + ADP + D-glucose-6-phosphate in the cytosol. ATP:D-glucose 6-phosphotransferase (EC 2.7.1.1, 2.7.1.2), encoded by k141_50368_841_53. KEGG R00299; MetaNetX MNXR100612.
- D-glucose-6-phosphate <-> D-fructose-6-phosphate in the cytosol. D-glucose-6-phosphate aldose-ketose-isomerase (EC 5.3.1.9), encoded by k141_49768_2584_1562. KEGG R00771; MetaNetX MNXR106678.
- beta-D-Glucose 6-phosphate <-> D-fructose-6-phosphate in the cytosol. beta-D-Glucose 6-phosphate ketol-isomerase (EC 5.3.1.9), encoded by k141_49768_2584_1562.
- D-glucose-6-phosphate <-> beta-D-Glucose 6-phosphate in the cytosol. alpha-D-Glucose 6-phosphate ketol-isomerase (EC 5.3.1.9), encoded by k141_49768_2584_1562.
- 2-Phospho-D-glycerate <-> H2O + Phosphoenolpyruvate in the cytosol. 2-phospho-D-glycerate hydro-lyase (phosphoenolpyruvate-forming) (EC 4.2.1.11), encoded by k141_48666_739_125. KEGG R00658; MetaNetX MNXR97932.
- NAD + Ethanol <-> H+ + NADH + Acetaldehyde in the cytosol. Ethanol:NAD+ oxidoreductase (EC 1.1.1.1), encoded by k141_13032_2514_1303. KEGG R00754; MetaNetX MNXR95725.
- NAD + CoA + Acetaldehyde <-> H+ + NADH + Acetyl-CoA in the cytosol. acetaldehyde:NAD+ oxidoreductase (CoA-acetylating) (EC 1.2.1.10), encoded by k141_37375_2490_3314. KEGG R00228; MetaNetX MNXR95210.
- ATP + D-Fructose -> H+ + ADP + D-fructose-6-phosphate in the cytosol. ATP:D-fructose 6-phosphotransferase (EC 2.7.1.4), encoded by k141_50368_838_5. KEGG R00760; MetaNetX MNXR106668.
- NAD + Glycerol <-> H+ + NADH + D-Glyceraldehyde in the cytosol. Glycerol:NAD+ oxidoreductase (EC 1.1.1.21, 1.1.1.139), encoded by k141_12284_5467_4892 or k141_13032_2514_1303. KEGG R01036; MetaNetX MNXR95709.
- NAD + CoA + Butanal <-> H+ + NADH + Butyryl-CoA in the cytosol. butanal:NAD+ oxidoreductase (CoA-acylating) (EC 1.2.1.10), encoded by k141_37375_2490_3314. KEGG R01172; MetaNetX MNXR96320.
- ATP + 3-Phosphoglycerate <-> ADP + 1,3-Bisphospho-D-glycerate in the cytosol. ATP:3-phospho-D-glycerate 1-phosphotransferase (EC 2.7.2.3), encoded by k141_1429_1609_2796. KEGG R01512; MetaNetX MNXR102538.
- beta-D-Glucose + ATP -> H+ + ADP + beta-D-Glucose 6-phosphate in the cytosol. ATP:beta-D-glucose 6-phosphotransferase (EC 2.7.1.1, 2.7.1.2), encoded by k141_50368_841_53. KEGG R01600; MetaNetX MNXR107081.
- NAD + Retinol <-> H+ + NADH + Retinal in the cytosol. Retinol:NAD+ oxidoreductase (EC 1.1.1.1), encoded by k141_13032_2514_1303. KEGG R02124; MetaNetX MNXR103439.
- H+ + NADH + Propanal <-> NAD + Optal in the cytosol. Propane-1,3-diol:NAD+ 1-oxidoreductase (EC 1.1.1.1), encoded by k141_13032_2514_1303. KEGG R02377; MetaNetX MNXR95727.
- NAD + 2-phenylethanol <-> H+ + NADH + alpha-Tolualdehyde in the cytosol. Phenylethylalcohol:NAD+ oxidoreductase (EC 1.1.1.1), encoded by k141_13032_2514_1303. KEGG R02611; MetaNetX MNXR95722.
- 3-Phospho-D-erythronate <-> H2O + Phosphoenol-4-deoxy-3-tetrulosonate in the cytosol. 3-Phospho-D-erythronate hydro-lyase (EC 4.2.1.11), encoded by k141_48666_739_125. KEGG R04206; MetaNetX MNXR108733.
- NAD + Tyrosol <-> H+ + NADH + 4-Hydroxyphenylacetaldehyde in the cytosol. 4-Hydroxyphenylethanol:NAD+ oxidoreductase (EC 1.1.1.1), encoded by k141_13032_2514_1303. KEGG R04304; MetaNetX MNXR108795.
- NAD + 5beta-Cholestane-3alpha,7alpha,26-triol <-> H+ + NADH + 3alpha,7alpha-Dihydroxy-5beta-cholestan-26-al in the cytosol. rxn03282 (EC 1.1.1.1), encoded by k141_13032_2514_1303. KEGG R04805; MetaNetX MNXR109129.
- NAD + 3,4-Dihydroxyphenylethyleneglycol <-> H+ + NADH + 3,4-Dihydroxymandelaldehyde in the cytosol. 3,4-Dihydroxyphenylethyleneglycol:NAD+ oxidoreductase (EC 1.1.1.1), encoded by k141_13032_2514_1303. KEGG R04880; MetaNetX MNXR94833.
- NAD + Isoamyl alcohol <-> H+ + NADH + 3-Methylbutanal in the cytosol. 3-Methylbutanol:NAD(P) oxidoreductase (EC 1.1.1.1), encoded by k141_13032_2514_1303. MetaNetX MNXR95720.
- NAD + 1-Naphthalenemethanol <-> H+ + NADH + 1-Naphthaldehyde in the cytosol. 1-hydroxymethylnaphthalene:NAD+ oxidoreductase (EC 1.1.1.1), encoded by k141_13032_2514_1303. KEGG R06917; MetaNetX MNXR110642.
- NAD + (2-Naphthyl)methanol <-> H+ + NADH + 2-Naphthaldehyde in the cytosol. (2-naphthyl)methanol:NAD+ oxidoreductase (EC 1.1.1.1), encoded by k141_13032_2514_1303. KEGG R06927; MetaNetX MNXR110652.
- H+ + NADH + Chloral hydrate -> H2O + NAD + Trichloroethanol in the cytosol. Trichloroethanol:NAD+ oxidoreductase (EC 1.1.1.1), encoded by k141_13032_2514_1303. KEGG R07105; MetaNetX MNXR110813.
- H+ + NADH + Aldophosphamide <-> NAD + Alcophosphamide in the cytosol. alcophosphamide:NAD+ oxidoreductase (EC 1.1.1.1), encoded by k141_13032_2514_1303. KEGG R08281; MetaNetX MNXR111836.
- NAD + 2-Phenyl-1,3-propanediol monocarbamate <-> H+ + NADH + 3-Carbamoyl-2-phenylpropionaldehyde in the cytosol. 2-phenyl-1,3-propanediol monocarbamate:NAD+ oxidoreductase (EC 1.1.1.1), encoded by k141_13032_2514_1303. KEGG R08306; MetaNetX MNXR111858.
- NAD + 4-Hydroxy-5-phenyltetrahydro-1,3-oxazin-2-one <-> H+ + NADH + 5-Phenyl-1,3-oxazinane-2,4-dione in the cytosol. 4-hydroxy-5-phenyltetrahydro-1,3-oxazin-2-one:NAD+ oxidoreductase (EC 1.1.1.1), encoded by k141_13032_2514_1303. KEGG R08310; MetaNetX MNXR111862.
- NAD + trans-3-Chloro-2-propene-1-ol <-> H+ + NADH + 3-Chloroallyl aldehyde in the cytosol. trans-3-Chloro-2-propene-1-ol:NAD+ oxidoreductase (EC 1.1.1.1), encoded by k141_13032_2514_1303. KEGG R05233; MetaNetX MNXR109409.
- NAD + cis-3-Chloro-2-propene-1-ol <-> H+ + NADH + cis-3-Chloroallyl aldehyde in the cytosol. cis-3-Chloro-2-propene-1-ol:NAD+ oxidoreductase (EC 1.1.1.1), encoded by k141_13032_2514_1303. KEGG R05234; MetaNetX MNXR109410.
- ATP + D-Fructose -> H+ + ADP + 6-O-phosphonato-beta-D-fructofuranose in the cytosol. ATP:D-fructose 6-phosphotransferase (EC 2.7.1.4), encoded by k141_50368_838_5.
- 6-O-phosphonato-alpha-D-glucopyranose <-> 6-O-phosphonato-beta-D-fructofuranose in the cytosol. alpha-D-Glucose 6-phosphate ketol-isomerase (EC 5.3.1.9), encoded by k141_49768_2584_1562.
- ATP + ALPHA-D-GLUCOSE -> H+ + ADP + 6-O-phosphonato-alpha-D-glucopyranose in the cytosol. ATP:alpha-D-glucose 6-phosphotransferase (EC 2.7.1.1, 2.7.1.2), encoded by k141_50368_841_53.
- ATP + FRUCTOSE -> H+ + ADP + 6-O-phosphonato-beta-D-fructofuranose in the cytosol. ATP:D-fructose 6-phosphotransferase (EC 2.7.1.4), encoded by k141_50368_838_5.

Genes: k141_37375_2490_3314, k141_50368_841_53, k141_48666_739_125, k141_13032_2514_1303, k141_50368_838_5, k141_49768_2584_1562, k141_12284_5467_4892, k141_1429_1609_2796